One subsystem of A1 (SystemsBioinformatics/pub-data), a genome-scale metabolic model of an organism or community that the file does not name: 8 reactions and 8 genes.

1. Isocitrate dehydrogenase (NADP), EC 1.1.1.42
   NADP+ + Isocitrate <=> CO2 + 2-Oxoglutarate + NADPH  (cytosol)
   Genes: BP2488

2. Alanyl aminopeptidase (cys-gly), EC 3.4.11.1, 3.4.11.2, 3.4.11.23
   Cys Gly C5H10N2O3S + H2O => Glycine + L-Cysteine  (cytosol)
   Genes: (BP0869) or (BP2421)

3. Ribonucleoside-diphosphate reductase (UDP), EC 1.17.4.1
   Reduced thioredoxin + UDP C9H11N2O12P2 => DUDP C9H11N2O11P2 + H2O + Oxidized thioredoxin  (cytosol)
   Genes: BP1263 and BP2984 and BP2983

4. Ribonucleoside-diphosphate reductase (CDP), EC 1.17.4.1
   Reduced thioredoxin + CDP C9H12N3O11P2 => Oxidized thioredoxin + DCDP C9H12N3O10P2 + H2O  (cytosol)
   Genes: BP1263 and BP2984 and BP2983

5. Ribonucleoside-diphosphate reductase (GDP), EC 1.17.4.1
   Reduced thioredoxin + GDP C10H12N5O11P2 => DGDP C10H12N5O10P2 + Oxidized thioredoxin + H2O  (cytosol)
   Genes: BP1263 and BP2984 and BP2983

6. Ribonucleoside-diphosphate reductase (ADP), EC 1.17.4.1
   ADP C10H12N5O10P2 + Reduced thioredoxin => Oxidized thioredoxin + H2O + DADP C10H12N5O9P2  (cytosol)
   Genes: BP1263 and BP2984 and BP2983

7. Glutathione oxidoreductase, EC 1.8.1.7
   H+ + NADPH + Oxidized glutathione <=> 2 Reduced glutathione + NADP+  (cytosol)
   Genes: BP2120

8. Glutathione peridoxase, EC 1.11.1.9
   2 Reduced glutathione + Hydrogen peroxide => 2 H2O + Oxidized glutathione  (cytosol)
   Genes: BP1301

Genes: BP2488, BP2120, BP0869, BP2421, BP1263, BP2984, BP2983, BP1301

Subsystem: map00480